One subsystem of AGORA2 Streptococcus agalactiae STIR CD 24, a genome-scale metabolic model of Streptococcus agalactiae STIR CD 24, version 2.01: 18 reactions and 27 genes.

1. 1-Pyrroline-4-hydroxy-2-carboxylate aminohydrolase (decyclizing), EC 3.5.4.22
   1-Pyrroline-4-hydroxy-2-carboxylate + H2O + H+ ⇌ 2,5-Dioxopentanoate + Ammonium  (cytosol)
   Genes: SAG0128_RS118610
   MetaNetX MNXR93752

2. 5-deoxyadenosine nuclosidase
   5-Deoxyadenosine + H2O → 5-deoxyribose + Adenine  (cytosol)

3. Adenosylmethionine Decarboxylase, EC 4.1.1.50
   S-Adenosyl-L-methionine + H+ → S-Adenosylmethioninamine + CO2  (cytosol)
   Rhea 15984; KEGG R00178; MetaNetX MNXR95455

4. L-Arginine:glycine amidinotransferase
   4-Aminobutanoate + L-arginine ⇌ 4-Guanidinobutanoate + Ornithine  (cytosol)
   Genes: SAG0128_RS117005 or SAG0128_RS117370 or SAG0128_RS115365 or fsa [WP_000873297.1]

5. ornithine transaminase, EC 2.6.1.13
   2-Oxoglutarate + Ornithine → L-Glutamate 5-semialdehyde + L-glutamate  (cytosol)
   MetaNetX MNXR32050

6. glutamate 5-kinase, EC 2.7.2.11
   ATP + L-glutamate → ADP + L-Glutamate 5-phosphate  (cytosol)
   Genes: 1154852.3.1012.peg
   MetaNetX MNXR32778

7. Arginine deiminase, EC 3.5.3.6
   L-arginine + H2O → L-citrulline + Ammonium  (cytosol)
   Genes: (SAG0128_RS112840 or WP_000194840.1) or (WP_000194840.1 or SAG0128_RS112840)
   MetaNetX MNXR81722

8. Carbamate kinase, EC 2.7.2.2
   ATP + CO2 + Ammonium ⇌ ADP + Carbamoyl phosphate + 2 H+  (cytosol)
   Genes: SAG0128_RS112560 or WP_000237846.1 or arcC [WP_001074357.1] or SAG0128_RS112860
   MetaNetX MNXR81878

9. N-acetylornithine carbamoyltransferase, EC 2.1.3.9
   N(2)-acetyl-L-ornithine + Carbamoyl phosphate → N-Acetyl-L-citrulline + phosphate  (cytosol)
   Genes: QOR44_RS01285 [WP_000203489.1] or WP_000141868.1 or SAG0128_RS115495 or WP_000141744.1 or SAG0128_RS117375 or WP_001203820.1
   MetaNetX MNXR8742

10. Creatinine iminohydrolase
   creatinine + H2O + H+ ⇌ N-Methylhydantoin + Ammonium  (cytosol)
   Genes: SAG0128_RS118600

11. L-Erythro-4-Hydroxyglutamate:2-Oxoglutarate Aminotransferase, EC 2.6.1.1
   2-Oxoglutarate + erythro-4-hydroxy-L-glutamate(1-) → 4-hydroxy-2-oxoglutarate(2-) + L-glutamate  (cytosol)
   Genes: QOR44_RS02875 [WP_000221826.1] or SAG0128_RS118925
   MetaNetX MNXR33771

12. 2-dehydro-3-deoxy-phosphogluconate aldolase, EC 4.1.2.14
   4-hydroxy-2-oxoglutarate(2-) ⇌ glyoxylate + Pyruvate  (cytosol)
   Genes: (SAG0128_RS116345 and SAG0128_RS116345) or SAG0128_RS116345
   MetaNetX MNXR1487

13. gamma-glutamyl-gamma aminobutyric acid dehydrogenase, EC 1.2.1.-
   gamma-glutamyl-gamma-butyraldehyde + H2O + NADP+ ⇌ gamma-glutamyl-gamma aminobutyric acid + 2 H+ + NADPH  (cytosol)
   Genes: SAG0128_RS110620 or WP_000542450.1
   MetaNetX MNXR2598

14. Gamma-glutamyl-gamma aminobutyric acid dehydrogenase, NAD, EC 1.2.1.-
   gamma-glutamyl-gamma-butyraldehyde + H2O + NAD+ ⇌ gamma-glutamyl-gamma aminobutyric acid + 2 H+ + NADH  (cytosol)
   Genes: WP_000542450.1 or SAG0128_RS110620
   MetaNetX MNXR85589

15. methylthioadenosine nucleosidase, EC 3.2.2.16
   5-Methylthioadenosine + H2O → 5-Methylthio-D-ribose + Adenine  (cytosol)
   Genes: SAG0128_RS120130 and SAG0128_RS120130
   MetaNetX MNXR3638

16. L-ProlineNADP+ 5-oxidoreductase, EC 1.5.1.2
   NADP+ + L-proline ⇌ 1-Pyrroline-5-carboxylate + 2 H+ + NADPH  (cytosol)
   Genes: WP_001865901.1 or SAG0128_RS115980
   MetaNetX MNXR7299

17. L-ProlineNAD+ 5-Oxidoreductase, EC 1.5.1.2, 1.5.99.8
   NAD+ + L-proline → 1-Pyrroline-5-carboxylate + 2 H+ + NADH  (cytosol)
   Genes: SAG0128_RS115980 or WP_001865901.1
   Rhea 14108; KEGG R01248; MetaNetX MNXR102303

18. Succinylarginine dihydrolase, EC 2.6.1.69
   2 H2O + 2 H+ + N2-Succinyl-L-arginine → CO2 + 2 Ammonium + N2-Succinyl-L-ornithine  (cytosol)
   Genes: WP_000194840.1 or SAG0128_RS112840
   MetaNetX MNXR84149

Genes: SAG0128_RS118610, QOR44_RS01285, WP_000141868.1, SAG0128_RS115495, WP_000141744.1, SAG0128_RS117375, WP_001203820.1, SAG0128_RS117005, SAG0128_RS117370, SAG0128_RS115365, fsa, SAG0128_RS112840, WP_000194840.1, SAG0128_RS112560, WP_000237846.1, arcC, SAG0128_RS112860, SAG0128_RS118600, SAG0128_RS116345, QOR44_RS02875, SAG0128_RS118925, SAG0128_RS110620, WP_000542450.1, 1154852.3.1012.peg, SAG0128_RS120130, WP_001865901.1, SAG0128_RS115980

Subsystem: Arginine and proline metabolism